Membrane Lipid Metabolism in an organism or community that the file does not name
Subsystem of ModelinRefCondition_dudp (SystemsBioinformatics/cbmpy), a genome-scale metabolic model of an organism or community that the file does not name. It holds 3 reactions.
The model file names no subsystems; reactions are grouped by the subsystem or pathway that their identifiers have in BiGG, VMH, KEGG or MetaCyc, so a group may be only a fragment of its pathway.

reaction | equation | compartment | EC | gene rule | PMID
beta-ketoacyl-ACP synthase | H+ + Malonyl-[acyl-carrier protein] + Acetyl-ACP -> CO2 + Acetoacetyl-ACP + acyl carrier protein | cytosol | 2.3.1.-, 2.3.1.179, 2.3.1.180 | - | -
Malonyl-CoA-ACP transacylase | acyl carrier protein + Malonyl-CoA <-> Malonyl-[acyl-carrier protein] + CoA | cytosol | 2.3.1.-, 2.3.1.0, 2.3.1.39 | - | -
beta-ketoacyl-ACP synthase (2) | H+ + Malonyl-[acyl-carrier protein] + Acetyl-CoA -> CO2 + Acetoacetyl-ACP + CoA | cytosol | 2.3.1.180 | - | -